One subsystem of Path2Models BMID000000141167, a genome-scale metabolic model of Thermobifida fusca (strain YX): 2 reactions and 3 genes.
The model assigns no subsystems; reactions are grouped by the KEGG pathway of their KEGG reaction, so a group may be only a fragment of its pathway. Arrows are two-way because the pipeline did not curate directions.

- 2-oxoglutarate + L-tyrosine zwitterion ⇌ 3-(4-hydroxyphenyl)pyruvate + L-glutamate in the intracellular. L-tyrosine:2-oxoglutarate aminotransferase (EC 2.6.1.1, 2.6.1.5, 2.6.1.57, 2.6.1.9), encoded by TFU_RS05750 or cobC or hisC.
- H(+) + H2O + dioxygen + L-tyrosine zwitterion ⇌ H(+) + NH4(+) + 3-(4-hydroxyphenyl)pyruvate + hydrogen peroxide in the intracellular. L-Tyrosine:oxygen oxidoreductase (deaminating) (EC 1.4.3.2), encoded by TFU_RS05750 or cobC or hisC.

Genes: TFU_RS05750, cobC, hisC

Subsystem: Isoquinoline alkaloid biosynthesis